P2_A5 (Mvgnu/glyclact): genome-scale metabolic model of an organism or community that the file does not name
File P2_A5.xml in the GitHub repository Mvgnu/glyclact.

The model has 1900 reactions, 1237 metabolites and 838 genes. Metabolites by compartment: cytosol 801, extracellular space 238, periplasm 198.
The model file names no subsystems; reactions are grouped by the subsystem or pathway that their identifiers have in BiGG, VMH, KEGG or MetaCyc, so a group may be only a fragment of its pathway.

Subsystems (reactions, genes):
- Exchange and demand reactions: 243, 0
- Transport: 182, 181
- Transport, Inner Membrane: 169, 79
- Cofactor and Prosthetic Group Biosynthesis: 102, 78
- Alternate Carbon Metabolism: 91, 91
- Nucleotide Salvage Pathway: 87, 61
- Glycerophospholipid metabolism: 81, 6
- Transport, Outer Membrane Porin: 70, 1
- Inorganic Ion Transport and Metabolism: 55, 29
- Amino Acid Metabolism: 47, 14
- Transport, extracellular: 39, 39
- Reactions with no subsystem: 30, 18
- Cell Envelope Biosynthesis: 29, 21
- Glycolysis / Gluconeogenesis: 28, 42
- Murein Recycling: 27, 9
- Methionine Metabolism: 26, 22
- Purine and Pyrimidine Biosynthesis: 25, 30
- Arginine and proline metabolism: 24, 19
- Tyrosine, Tryptophan, and Phenylalanine Metabolism: 20, 22
- Amino acids and related molecules: 18, 15
- Cofactor and Prosthetic Group Metabolism: 18, 18
- Transport, Outer Membrane: 16, 0
- Valine, leucine, and isoleucine metabolism: 16, 4
- Threonine and Lysine Metabolism: 16, 19
- Pyruvate metabolism: 15, 16
- Histidine metabolism: 14, 11
- Nucleotides and nucleic acids: 13, 8
- Nucleotide Metabolism: 12, 10
- Oxidative Phosphorylation: 12, 10
- Pentose phosphate pathway: 12, 14
- Folate Metabolism: 12, 11
- 4 hydroxyphenylacetate catabolism: 11, 2
- Carbohydrate Metabolism: 11, 11
- Starch and sucrose metabolism: 11, 14
- Butanoate metabolism: 11, 5
- Cysteine Metabolism: 11, 14
- ATP-driven transport: 10, 13
- Glycine and Serine Metabolism: 10, 12
- Valine, leucine and isoleucine degradation: 10, 3
- Carbohydrates and related molecules: 9, 10
- Alanine and Aspartate Metabolism: 7, 8
- Fatty Acid Metabolism: 7, 0
- Murein Biosynthesis: 7, 4
- Aromatic Compounds Degradation, B Ketoadipate pathway: 6, 0
- Citric Acid Cycle: 6, 9
- Alternate Carbon and Nitrogen source, Amines and Polyamines Metabolism: 6, 0
- Secondary transporters: 6, 4
- Purine metabolism: 6, 5
- Glutamate metabolism: 6, 6
- Metabolite Repair: 6, 1
- Membrane Lipid Metabolism: 5, 10
- Nucleotides: 5, 3
- Lysine metabolism: 5, 1
- PEP-dependent transporter: 5, 10
- Transport, solvent extrusion: 5, 4
- Cell Wall/Membrane/Envelope Metabolism: 5, 5
- Xenobiotic tolerance: 5, 1
- Iron uptake and metabolism: 5, 3
- Transport, ABC system: 4, 5
- Energy Production and Conversion: 4, 6
- Fructose and mannose metabolism: 4, 3
- Transport of unknown mechanism: 4, 0
- Nitrogen metabolism: 4, 1
- Membrane bioenergetics: 4, 11
- Sterol Biosynthesis: 4, 4
- Fatty acid synthesis: 4, 5
- Galactose metabolism: 4, 5
- Anaplerotic Reactions: 4, 3
- Central Metabolism: 3, 3
- Alanine, aspartate and glutamate metabolism: 3, 1
- D-Arginine and D-ornithine metabolism: 3, 0
- Riboflavin metabolism: 3, 3
- Phenylalanine, tyrosine and tryptophan biosynthesis: 3, 2
- Pentose and glucuronate interconversions: 3, 3
- Aromatic Compound degradation: 3, 0
- Pyrimidine metabolism: 3, 2
- Glyoxylate and dicarboxylate metabolism: 3, 2
- One carbon pool by folate: 3, 1
- Folate biosynthesis: 3, 2
- Phosphate and sulfur: 3, 1
- Lipid Metabolism: 3, 3
- Pantothenate and CoA biosynthesis: 2, 0
- PHAs Metabolism: 2, 0
- Benzoate degradation: 2, 2
- Lipids: 2, 5
- Selenoamino acid metabolism: 2, 0
- aminophosphonate metabolism: 2, 2
- Purine metabolism (De novo): 2, 2
- Arabinogalactan biosynthesis: 2, 1
- Glycine, serine and threonine metabolism: 2, 1
- Glycerolipid metabolism: 2, 3
- Methylglyoxal Metabolism: 2, 6
- NAD Metabolism: 2, 2
- Glyoxylate Metabolism: 2, 1
- Tyrosine metabolism: 2, 1
- Biomass and maintenance functions: 2, 2
- Ubiquinone and other terpenoid-quinone biosynthesis: 2, 0
- TCA cycle: 2, 3
- Inorganic polyphosphates metabolism: 2, 1
- Thiamine metabolism: 2, 1
- Aminosugar metabolism: 2, 2
- Cofactor and Prosthetic Group Biosynthesis, Thiamine Metabolism: 1, 0
- Fatty Acid Degradation: 1, 1
- Pyruvate Met: 1, 1
- Coenzymes and prosthetic groups: 1, 2
- IMP Biosynthesis: 1, 1
- Other Amino Acid Metabolism: 1, 1
- Sulfur metabolism: 1, 1
- arsenate detoxification II: 1, 1
- ROS Detoxification: 1, 1
- Cellulose Metabolism: 1, 0
- Oxidoreduction of electron transfer metabolites: 1, 1
- Heavy Metal Tolerance: 1, 1
- Alternate Carbon and Nitrogen source, D Amino acids Metabolism: 1, 0
- Methionine Salvage: 1, 0
- Energy Metabolism: 1, 1
- Photosynthesis: 1, 1
- Putative Transporters: 1, 1
- Glutathione metabolism: 1, 1
- Cholesterol metabolism: 1, 1
- Sulfite metabolism: 1, 0
- Fatty acid elongation: 1, 3
- Polyprenyl Metabolism: 1, 0
- Cofactor and Prosthetic Group Biosynthesis, Terpenoid backbone biosynthesis: 1, 1
- Inositol phosphate metabolism: 1, 0
- Nicotinate and nicotinamide metabolism: 1, 2
- Gluconeogenesis: 1, 1
- Vitamin B6 metabolism: 1, 0
- Calvin cycle/Pentose phosphate pathway: 1, 2
- Vitamins and Cofactor Biosynthesis: 1, 1
- Aromatic Compounds Degradation, Phenylacetyl CoA Catabolom: 1, 1
- Translation: 1, 0
- Raffinose Metabolism: 1, 1
- Sulfur Cysteine and methionine metabolism: 1, 0
- Tryptophan metabolism: 1, 2
- Channel-type facilitator: 1, 2

Biomass reaction Biomass reaction: 0.000223 10-Formyltetrahydrofolate + 0.513689 L-Alanine + 0.000223 S-Adenosyl-L-methionine + 0.295792 L-Arginine + 0.241055 L-Asparagine + 0.241055 L-Aspartate + 54.1248 ATP + 0.005205 Calcium + 0.005205 Chloride + 0.000576 Coenzyme A + 0.0001 Co2+ + 0.133508 CTP + 0.000709 Copper + 0.09158 L-Cysteine + 0.026166 DATP + 0.027017 DCTP + 0.027017 DGTP + 0.026166 DTTP + 0.000223 Flavin adenine dinucleotide oxidized + 0.006715 Fe2+ + 0.007808 Iron (Fe3+) + 0.26316 L-Glutamine + 0.26316 L-Glutamate + 0.612638 Glycine + 0.215096 GTP + 48.6015 H2O + 0.094738 L-Histidine + 0.290529 L-Isoleucine + 0.195193 Potassium + 0.450531 L-Leucine + 0.343161 L-Lysine + 0.153686 L-Methionine + 0.008675 Magnesium + 0.000223 5,10-Methylenetetrahydrofolate + 0.000691 Manganese + 0.0001 Menaquinol 8 + 0.001831 Nicotinamide adenine dinucleotide + 0.000447 Nicotinamide adenine dinucleotide phosphate + 0.185265 L-Phenylalanine + 0.221055 L-Proline + 0.000223 Pyridoxal 5'-phosphate + 0.000223 Riboflavin C17H20N4O6 + 0.215792 L-Serine + 0.004338 Sulfate + 0.000223 5,6,7,8-Tetrahydrofolate + 0.000223 Thiamine diphosphate + 0.253687 L-Threonine + 0.056843 L-Tryptophan + 0.137896 L-Tyrosine + 0.1 Undecaprenyl-diphospho-N-acetylmuramoyl-(N-acetylglucosamine)-L-ala-D-glu-meso-2,6-diaminopimeloyl-D-ala-D-ala + 0.144104 UTP + 0.423162 L-Valine + 0.000341 Zinc => 53.95 ADP + 53.95 H+ + 53.9457 Phosphate + 0.773903 Diphosphate